One subsystem of AGORA2 Staphylococcus aureus M1126, a genome-scale metabolic model of Staphylococcus aureus M1126, version 2.01: 23 reactions and 6 genes.

- 4-hydroxybenzoate + all-trans-Octaprenyl diphosphate -> 3-Octaprenyl-4-hydroxybenzoate + Diphosphate in the cytosol. Hydroxybenzoate octaprenyltransferase (EC 2.5.1.39), no gene assigned. MetaNetX MNXR55621.
- 3-Octaprenyl-4-hydroxybenzoate + H+ -> 2-Octaprenylphenol + CO2 in the cytosol. Octaprenyl-hydroxybenzoate decarboxylase (EC 4.1.1.-), no gene assigned. MetaNetX MNXR3978.
- 2-Octaprenylphenol + 2 ATP + 3 H2O + NAD+ -> 2-Octaprenyl-6-hydroxyphenol + 2 ADP + 3 H+ + NADH + 2 phosphate in the cytosol. 2-Octaprenylphenol hydroxylase (anaerobic), no gene assigned. MetaNetX MNXR3981.
- 2-Octaprenyl-6-hydroxyphenol + S-Adenosyl-L-methionine -> 2-Octaprenyl-6-methoxyphenol + S-Adenosyl-L-homocysteine + H+ in the cytosol. 2-octaprenyl-6-hydroxyphenol methylase (EC 2.1.1.222, 2.1.1.64), no gene assigned. MetaNetX MNXR3953.
- 2-Octaprenyl-6-methoxyphenol + 2 ATP + 3 H2O + NAD+ -> 2-Octaprenyl-6-methoxy-1,4-benzoquinol + 2 ADP + 3 H+ + NADH + 2 phosphate in the cytosol. 2-octaprenyl-6-methoxyphenol hydroxylase (anaerobic) (EC 1.14.13.-), no gene assigned.
- 2-Octaprenyl-6-methoxy-1,4-benzoquinol + S-Adenosyl-L-methionine -> 2-Octaprenyl-3-methyl-6-methoxy- 1,4-benzoquinol + S-Adenosyl-L-homocysteine + H+ in the cytosol. 2-Octaprenyl-6-methoxy-benzoquinol methylase (EC 2.1.1.201), no gene assigned. MetaNetX MNXR69584.
- 2-Octaprenyl-3-methyl-6-methoxy- 1,4-benzoquinol + 2 ATP + 3 H2O + NAD+ -> 2-Octaprenyl-3-methyl-5-hydroxy-6-methoxy-1,4-benzoquinol + 2 ADP + 3 H+ + NADH + 2 phosphate in the cytosol. 2-Octaprenyl-3-methyl-6-methoxy-1,4-benzoquinol hydroxylase (anaerobic) (EC 1.14.13.-), no gene assigned. MetaNetX MNXR69587.
- 2-Octaprenyl-3-methyl-5-hydroxy-6-methoxy-1,4-benzoquinol + S-Adenosyl-L-methionine -> S-Adenosyl-L-homocysteine + H+ + Ubiquinol-8 in the cytosol. 3-Dimethylubiquinonol 3-methyltransferase (EC 2.1.1.64), no gene assigned. MetaNetX MNXR1632.
- S-Adenosyl-L-homocysteine + Menaquinol 7 + NADP+ -> 2-Demethylmenaquinone 7 + S-Adenosyl-L-methionine + NADPH in the cytosol. S-adenosylmethione,2-demthylmenaquinone methyltransferase (menaquinone 7), no gene assigned. MetaNetX MNXR93929.
- 2-Demethylmenaquinone 7 + CO2 + NADH + Diphosphate -> 1,4-Dihydroxy-2-naphthoate + all-trans-Heptaprenyl diphosphate + NAD+ in the cytosol. 1,4-dihydroxy-2-naphthoate polyprenyltransferase (EC 2.5.1.74), no gene assigned. MetaNetX MNXR79883.
- 1,4-Dihydroxy-2-naphthoate + all-trans-Octaprenyl diphosphate -> 2-Demethylmenaquinone 8 + CO2 + H+ + Diphosphate in the cytosol. 1,4-dihydroxy-2-naphthoate octaprenyltransferase, no gene assigned.
- 2-Demethylmenaquinone 8 + S-Adenosyl-L-methionine <-> S-Adenosyl-L-homocysteine + H+ + Menaquinone 8 in the cytosol. S-adenosylmethione:2-demthylmenaquinone methyltransferase (menaquinone 8), encoded by 1169266.3.213.peg or 1169266.3.1308.peg. MetaNetX MNXR68360.
- 1,4-Dihydroxy-2-naphthoate + H+ + all-trans-Octaprenyl diphosphate -> 2-Demethylmenaquinol 8 + CO2 + Diphosphate in the cytosol. 1,4-dihydroxy-2-naphthoate octaprenyltransferase (EC 2.5.1.74), no gene assigned. MetaNetX MNXR55224.
- 2-Demethylmenaquinol 8 + S-Adenosyl-L-methionine -> S-Adenosyl-L-homocysteine + H+ + Menaquinol 8 in the cytosol. S-adenosylmethione:2-demthylmenaquinole methyltransferase (menaquinone 8) (EC 2.1.1.163), no gene assigned. MetaNetX MNXR710.
- 2-Succinyl-5-enolpyruvyl-6-hydroxy-3-cyclohexene-1-carboxylate -> 2-Succinyl-6-hydroxy-2,4-cyclohexadiene-1-carboxylate + Pyruvate in the cytosol. 2-succinyl-6-hydroxy-2,4-cyclohexadiene-1-carboxylate synthase (EC 4.2.99.20), encoded by 1169266.3.1171.peg. MetaNetX MNXR57288.
- 2-Oxoglutarate + H+ + Isochorismate <-> 2-Succinyl-6-hydroxy-2,4-cyclohexadiene-1-carboxylate + CO2 + Pyruvate in the cytosol. 2 succinyl 6 hydroxy 2 4 cyclohexadiene 1 carboxylate synthase (EC 4.2.99.20, 2.2.1.9), no gene assigned. MetaNetX MNXR27537.
- 2-Succinyl-6-hydroxy-2,4-cyclohexadiene-1-carboxylate -> H2O + o-Succinylbenzoate in the cytosol. O-succinylbenzoate-CoA synthase (EC 4.2.1.-), encoded by 1169266.3.1626.peg. MetaNetX MNXR4945.
- ATP + CoA + o-Succinylbenzoate -> AMP + Diphosphate + O-Succinylbenzoyl-CoA in the cytosol. o-succinylbenzoate-CoA ligase (EC 6.2.1.26), encoded by 1169266.3.1627.peg. MetaNetX MNXR4944.
- H+ + O-Succinylbenzoyl-CoA -> 1,4-Dihydroxy-2-naphthoyl-CoA + H2O in the cytosol. 1,4-dihydroxy-2-naphthoyl-CoA synthase, no gene assigned.
- 1,4-Dihydroxy-2-naphthoyl-CoA + H2O -> CoA + 1,4-Dihydroxy-2-naphthoate + H+ in the cytosol. 1,4-dihydroxy-2-naphthoyl-CoA hydrolase, encoded by 1169266.3.815.peg.
- O-Succinylbenzoyl-CoA -> CoA + 1,4-Dihydroxy-2-naphthoate in the cytosol. naphthoate synthase (EC 4.1.3.36), no gene assigned. MetaNetX MNXR3857.
- 4-hydroxybenzoate + Pyruvate <-> chorismate in the cytosol. 4-hydroxybenzoate:pyruvate ligase, reversible, no gene assigned.
- chorismate <-> Isochorismate in the cytosol. isochorismate synthase (EC 5.4.99.6), no gene assigned. MetaNetX MNXR3070.

Subsystem: Ubiquinone and other terpenoid-quinone biosynthesis